16bestgem Ectocarpus sp7: Reactions with no subsystem (part 6 of 10)
Organism: Ectocarpus
1069 reactions and 4196 genes.

503. ATP phosphohydrolase (protein-secreting) (RXN-11135)
   ATP + H2O + a supercoiled duplex DNA => ADP + phosphate + H+ + 2 a single stranded DNA  (cytosol)
   Genes: (Ec_12_006470_1 and Ec_12_006470_2) or (Ec_09_003740_1 and Ec_09_003740_3) or (Ec_28_000690_1) or (Ec_18_002740_1 and Ec_00_008510_2 and Ec_18_002740_3 and Ec_18_002740_4 and Ec_18_002740_5 and Ec_00_008510_1) or (Ec_05_001640_1 and Ec_07_007640_1 and Ec_07_007650_1) or (Ec_14_006810_1) or (Ec_15_002620_1) or (Ec_25_002700_1) or (Ec_26_001170_2 and Ec_26_001170_3 and Ec_26_001170_4 and Ec_26_001170_1) or (Ec_15_000350_1) or (Ec_14_003340_1) or (Ec_18_000510_1) or (Ec_04_003570_1) or (Ec_17_004010_1) or (Ec_01_007250_1) or (Ec_23_003880_1) or (Ec_16_002340_1) or (Ec_16_001280_1) or (Ec_25_000180_1) or (Ec_06_003780_1) or (Ec_05_000090_3) or (Ec_04_000910_2 and Ec_04_000910_1) or (Ec_08_003430_1) or (Ec_05_002730_4 and Ec_05_002730_2 and Ec_05_002730_1) or (Ec_03_004860_1) or (Ec_24_000420_1) or (Ec_14_000620_1) or (Ec_15_003300_1) or (Ec_17_003860_1) or (Ec_15_000660_4 and Ec_15_000660_1 and Ec_10_002170_1 and Ec_15_000660_2 and Ec_15_000660_3) or (Ec_12_001230_1) or (Ec_17_000360_1) or (Ec_05_002750_1 and Ec_05_002750_2) or (Ec_25_002640_1) or (Ec_19_001310_1) or (Ec_12_007720_1 and Ec_12_007720_2) or (Ec_06_009970_1) or (Ec_02_001460_1) or (Ec_22_003830_2 and Ec_22_003830_1) or (Ec_28_002030_1) or (Ec_12_006470_1) or (Ec_17_000310_1) or (Ec_14_000440_1) or (Ec_16_001290_1 and Ec_16_001290_2) or (Ec_16_000130_1) or (Ec_17_002640_1) or (Ec_15_001630_1) or (Ec_12_000970_1 and Ec_12_000970_2) or (Ec_17_002060_5 and Ec_17_002060_1 and Ec_17_002060_2 and Ec_17_002060_3) or (Ec_05_004830_1) or (Ec_06_009570_1 and Ec_06_009570_2) or (Ec_17_002570_2 and Ec_17_002570_1) or (Ec_08_005410_2) or (Ec_26_001170_4 and Ec_05_006570_3 and Ec_05_006570_1 and Ec_26_001170_3 and Ec_26_001170_2 and Ec_26_001170_1) or (Ec_01_008230_1) or (Ec_02_003420_3 and Ec_02_003420_1) or (Ec_12_000060_1 and Ec_12_000060_3 and Ec_12_000060_2) or (Ec_06_002280_1) or (Ec_01_003800_1) or (Ec_08_002680_3 and Ec_08_002680_1) or (Ec_07_000030_3 and Ec_23_001910_1 and Ec_23_001890_5 and Ec_23_001890_1 and Ec_23_001920_1 and Ec_00_007140_1 and Ec_08_005410_1 and Ec_07_000030_1 and Ec_00_007140_3 and Ec_00_007140_4 and Ec_23_001890_3 and Ec_23_001890_4 and Ec_23_001900_1 and Ec_23_001890_2 and Ec_23_001900_2) or (Ec_25_000550_1) or (Ec_04_001790_1) or (Ec_27_000510_1) or (Ec_04_000330_1) or (Ec_05_005040_1 and Ec_05_005050_1) or (Ec_15_003650_1) or (Ec_08_003430_1 and Ec_15_000660_4 and Ec_10_002170_1 and Ec_15_000660_2 and Ec_15_000660_3 and Ec_15_000660_1) or (Ec_19_003700_1) or (Ec_16_002430_3 and Ec_16_002430_1) or (Ec_21_000240_1) or (Ec_04_000920_1 and Ec_04_000910_2 and Ec_04_000910_1)

504. DNA primase (RXN0-5021)
   a single stranded DNA + a ribonucleoside triphosphate => ssDNA/pppN(pN)n-1 hybrid + diphosphate  (cytosol)
   Genes: (Ec_12_006630_1 and Ec_12_006630_2) or (Ec_14_002590_1) or (Ec_06_009490_1) or (Ec_00_006320_1) or (Ec_11_004160_1) or (Ec_12_004190_1) or (Ec_06_002280_1) or (Ec_18_001420_2) or (Ec_16_000770_1)

505. carboxylesterase (RXN-11192)
   cocaine + H2O => H+ + ecgonine methyl ester + benzoate  (cytosol)
   Genes: (Ec_22_002610_1) or (Ec_12_006850_1)

506. RXN-11195
   2 a ferrihemoglobin + NADH => 2 a ferrohemoglobin + NAD+ + H+  (cytosol)
   Genes: (Ec_25_000490_1) or (Ec_07_006860_1) or (Ec_22_001440_1) or (Ec_10_005740_1) or (Ec_09_002720_1) or (Ec_27_004260_1 and Ec_27_004270_1) or (Ec_27_004260_1) or (Ec_27_004270_1) or (Ec_09_003180_1)

507. RXN-11217
   hydantoin + H2O <=> N-carbamoylglycine + H+  (cytosol)
   Genes: Ec_23_002040_1

508. 4-coumarate:CoA ligase (AMP-forming) (RXN-1122)
   5-hydroxyferulate + CoA + ATP => AMP + diphosphate + 5-hydroxy-feruloyl-CoA  (cytosol)
   Genes: Ec_07_004870_1

509. feruloyl-CoA:p-Coumaroyl-diketide-CoA C-feruloyltransferase(thioester-hydrolysing and decarboxylating) (RXN-11224)
   feruloyl-CoA + 4-coumaroylacetyl-CoA + H2O => demethoxycurcumin + 2 CoA + CO2  (cytosol)
   Genes: (Ec_07_003670_2 and Ec_07_003670_1) or (Ec_02_004580_1) or (Ec_07_006660_1) or (Ec_07_003670_2 and Ec_07_003670_1 and Ec_07_006660_1 and Ec_02_004580_1)

510. feruloyl-CoA:feruloyl-diketide-CoA C-feruloyltransferase(thioester-hydrolysing and decarboxylating) (RXN-11226)
   feruloyl-CoA + feruloylacetyl-CoA + H2O => curcumin + 2 CoA + CO2  (cytosol)
   Genes: (Ec_02_004580_1) or (Ec_07_003670_2 and Ec_07_003670_1) or (Ec_07_006660_1) or (Ec_07_003670_2 and Ec_07_003670_1 and Ec_07_006660_1 and Ec_02_004580_1)

511. 4-hydroxybenzoate nonaprenyltransferase (RXN-11368)
   an isoprenoid diphosphate + 4-Hydroxybenzoate => diphosphate + a 4-hydroxy-3-polyprenylbenzoate  (cytosol)
   Genes: (Ec_00_007350_1) or (Ec_14_006605_1) or (Ec_14_006600_1) or (Ec_00_007360_1)

512. (all-E) hexaprenyl diphosphate synthase (RXN-11485)
   geranylgeranyl diphosphate + 2 3-methylbut-3-en-1-yl diphosphate => all-trans-hexaprenyl diphosphate + 2 diphosphate  (cytosol)
   Genes: (Ec_05_004100_1) or (Ec_18_000990_1) or (Ec_17_003520_1 and Ec_18_000990_1)

513. Os03g0599800 protein (RXN-11552)
   UDP-β-L-arabinofuranose <=> UDP-β-L-arabinopyranose  (cytosol)
   Genes: (Ec_21_003480_1) or (Ec_07_007250_1)

514. C1A heparanase (RXN-11553)
   heparan sulfate containing a glucuronate--N,3-O-disulfo-D-glucosamine disaccharide + H2O => short heparan sulfate fragments  (cytosol)
   Genes: (Ec_25_003720_1 and Ec_25_003720_2) or (Ec_09_003460_1) or (Ec_26_004420_1) or (Ec_00_007350_1) or (Ec_00_007360_1) or (Ec_26_005220_1 and Ec_26_005220_2) or (Ec_25_003720_1) or (Ec_26_005220_1 and Ec_26_005220_2 and Ec_26_004420_1)

515. RXN-11554
   heparan sulfate containing a glucuronate--N,6-O-disulfo-D-glucosamine disaccharide + H2O <=> short heparan sulfate fragments  (cytosol)
   Genes: (Ec_00_007350_1) or (Ec_26_004420_1) or (Ec_09_003460_1) or (Ec_25_003720_1) or (Ec_00_007360_1) or (Ec_26_005220_1 and Ec_26_005220_2) or (Ec_26_005220_1 and Ec_26_005220_2 and Ec_26_004420_1) or (Ec_25_003720_1 and Ec_25_003720_2)

516. RXN-11570
   [keratan sulfate]-α-N-acetyl-D-glucosamine 6-O-sulfate + H2O => [keratan sulfate]-α-N-acetyl-D-glucosamine + sulfate + H+  (cytosol)
   Genes: Ec_24_003440_1

517. 16S rRNA (guanine527-N7)-methyltransferase (RXN-11578)
   S-adenosyl-L-methionine + a guanine527 in 16S rRNA => S-adenosyl-L-homocysteine + an N7-methylguanine527 in 16S rRNA  (cytosol)
   Genes: Ec_10_005240_1

518. 21S rRNA (uridine2791-2'-O)-methyltransferase (RXN-11580)
   S-adenosyl-L-methionine + a uridine2791 in 21S rRNA => S-adenosyl-L-homocysteine + H+ + a 2'-O-methyluridine2791 in 21S rRNA  (cytosol)
   Genes: Ec_07_001270_2 and Ec_07_001270_1

519. 23S rRNA (guanosine2251-2'-O)-methyltransferase (RXN-11588)
   S-adenosyl-L-methionine + guanosine2251 in 23S rRNA => 2-O-methylguanosine2251 in 23S rRNA + S-adenosyl-L-homocysteine + H+  (cytosol)
   Genes: Ec_14_001660_1

520. 16S rRNA (cytosine967-C5)-methyltransferase (RXN-11591)
   S-adenosyl-L-methionine + a cytosine967 in 16S rRNA => a 5-methylcytosine967 in 16S rRNA + S-adenosyl-L-homocysteine + H+  (cytosol)
   Genes: Ec_15_003070_1

521. 23S rRNA (pseudouridine1915-N3)-methyltransferase (RXN-11592)
   S-adenosyl-L-methionine + a pseudouridine1915 in 23S rRNA => S-adenosyl-L-homocysteine + an N3-methylpseudouridine1915 in 23S rRNA + H+  (cytosol)
   Genes: Ec_27_000500_1

522. 16S rRNA (adenine1408-N1)-methyltransferase (RXN-11595)
   S-adenosyl-L-methionine + adenine1408 in 16S rRNA => N1-methyladenine1408 in 16S rRNA + S-adenosyl-L-homocysteine + H+  (cytosol)
   Genes: Ec_01_006170_2 and Ec_01_006170_1

523. 23S rRNA (adenine1618-N6)-methyltransferase (RXN-11596)
   S-adenosyl-L-methionine + adenine1618 in 23S rRNA => an N6-methyladenine1618 in 23S rRNA + S-adenosyl-L-homocysteine + H+  (cytosol)
   Genes: (Ec_11_002040_1 and Ec_11_002040_2) or (Ec_11_001430_1)

524. 23S rRNA (cytosine1962-C5)-methyltransferase (RXN-11602)
   S-adenosyl-L-methionine + a cytosine1962 in 23S rRNA => a 5-methylcytosine1962 in 23S rRNA + S-adenosyl-L-homocysteine + H+  (cytosol)
   Genes: (Ec_28_001320_1 and Ec_10_001760_1 and Ec_22_002755_1) or (Ec_12_006830_1)

525. hyaluronidase (RXN-11618)
   dermatan sulfate containing 4-O-sulfo-N-acetyl-D-galactosamine and L-iduronate 2-O-sulfate + H2O => dermatan sulfate repeat unit  (cytosol)
   Genes: Ec_19_003510_1

526. RXN-11620
   H2O + chondroitin sulfate => chondroitin sulfate disaccharide  (cytosol)
   Genes: Ec_19_003510_1

527. 16S rRNA (adenine1518-N6/adenine1519-N6)-dimethyltransferase (RXN-11633)
   4 S-adenosyl-L-methionine + adenine1518/adenine1519 in 16S rRNA => N6-dimethyladenine1518/N6-dimethyladenine1519in 16S rRNA + 4 S-adenosyl-L-homocysteine + 4 H+  (cytosol)
   Genes: Ec_05_000310_1

528. 18S rRNA (adenine1779-N6/adenine1780-N6)-dimethyltransferase (RXN-11634)
   4 S-adenosyl-L-methionine + an adenine1779/adenine1780 in 18S rRNA => 4 S-adenosyl-L-homocysteine + 4 H+ + an N6-dimethyladenine1779/N6-dimethyladenine1780 in 18S rRNA  (cytosol)
   Genes: (Ec_10_001390_3 and Ec_17_000350_1) or (Ec_24_002310_1) or (Ec_01_008220_1)

529. 16S rRNA (cytidine1402-2'-O)-methyltransferase (RXN-11637)
   S-adenosyl-L-methionine + a cytidine1402 in 16S rRNA => S-adenosyl-L-homocysteine + a 2'-O-methylcytidine1402 in 16S rRNA + H+  (cytosol)
   Genes: Ec_04_005340_1 and Ec_04_005340_3

530. 16S rRNA (cytosine1402-N4)-methyltransferase (RXN-11638)
   S-adenosyl-L-methionine + a cytidine1402 in 16S rRNA => H+ + S-adenosyl-L-homocysteine + an N4-methylcytidine1402 in 16S rRNA  (cytosol)
   Genes: Ec_13_002630_1

531. separase (RXN-11693)
   H2O + a RAD21 cohesin subunit => 2 a peptide  (cytosol)
   Genes: Ec_01_011880_1

532. FAD AMP-lyase (cyclic-FMN-forming) (RXN-11695)
   FAD => AMP + riboflavin cyclic-4',5'-phosphate  (cytosol)
   Genes: Ec_18_002130_1

533. ASP1 (RXN-11697)
   H2O + a β-amyloid precursor protein => a β-cleaved soluble APP peptide + a β-cleaved C-terminal membrane-associated APP peptide  (cytosol)
   Genes: Ec_25_002670_1

534. ASP1 (RXN-11701)
   H2O + a β-amyloid precursor protein => a β-cleaved soluble APP peptide + a β-cleaved C-terminal membrane-associated APP peptide  (cytosol)
   Genes: Ec_25_002670_1

535. 2-methoxy-6-polyprenyl-1,4-benzoquinol methylase (RXN-11754)
   S-adenosyl-L-methionine + a 2-methoxy-6-all-trans-polyprenyl-1,4-benzoquinol => a 6-methoxy-3-methyl-2-all-trans-polyprenyl-1,4-benzoquinol + S-adenosyl-L-homocysteine + H+  (cytosol)
   Genes: Ec_08_006620_1

536. 2-octaprenyl-3-methyl-5-hydroxy-6-methoxy-1,4-benzoquinone methyltransferase (RXN-11758)
   S-adenosyl-L-methionine + a 3-demethyubiquinol => a ubiquinol + S-adenosyl-L-homocysteine + H+  (cytosol)
   Genes: (Ec_28_002880_1) or (Ec_02_003340_1)

537. 8'-apo-beta-carotenal 15,15'-oxygenase (RXN-11783)
   8'-apo-β-carotenal + dioxygen => all-trans-retinal + (2E,4E,6E)-2,6-dimethylocta-2,4,6-trienedial  (cytosol)
   Genes: (Ec_21_004930_1) or (Ec_20_002250_1)

538. all-trans-retinol dehydrogenase (NAD) (RETINOL-DEHYDROGENASE-RXN)
   all-trans-retinol + NAD+ <=> all-trans-retinal + H+ + NADH  (cytosol)
   Genes: (Ec_06_004850_1) or (Ec_20_003500_1) or (Ec_14_001330_1)

539. RXN-11811
   H+ + ammonia <=> ammonium  (cytosol)

540. 16S PsiI516 synthase (RXN-11833)
   a uridine516 in 16S rRNA => a 16S rRNA pseudouridine516  (cytosol)
   Genes: Ec_15_000880_1

541. 23S rRNA pseudouridine2457 synthase (RXN-11834)
   uridine2457 in 23S rRNA => a pseudouridine2457 in 23S rRNA  (cytosol)
   Genes: (Ec_14_000160_1) or (Ec_15_000880_1)

542. 23S rRNA pseudouridine2604 synthase (RXN-11835)
   a uridine2604 in 23S rRNA => a pseudouridine2604 in 23S rRNA  (cytosol)
   Genes: (Ec_08_000550_1) or (Ec_05_002890_1) or (Ec_15_000880_1)

543. 23S rRNA pseudouridine2605 synthase (RXN-11836)
   uridine2605 in 23S rRNA => a pseudouridine2605 in 23S rRNA  (cytosol)
   Genes: (Ec_15_000880_1) or (Ec_05_002890_1) or (Ec_08_000550_1)

544. 23S rRNA pseudouridine1911/1915/1917 synthase (RXN-11837)
   a 23S rRNA uridine1911/1915/1917 => a pseudouridine1911/1915/1917 in 23S rRNA  (cytosol)
   Genes: (Ec_04_001540_1) or (Ec_28_000730_1) or (Ec_13_000950_1) or (Ec_14_001350_1) or (Ec_01_008640_1) or (Ec_20_003420_1) or (Ec_03_002360_1 and Ec_03_002360_2) or (Ec_07_000310_1) or (Ec_03_002350_1) or (Ec_07_000320_1)

545. 23S rRNA pseudouridine955/2504/2580 synthase (RXN-11838)
   uridine955/2504/2580 in 23S rRNA => a pseudouridine955/2504/2580 in 23S rRNA  (cytosol)
   Genes: Ec_13_000950_1

546. Pus10 (RXN-11839)
   a uridine55 in tRNA => a pseudouridine55 in tRNA  (cytosol)
   Genes: (Ec_09_003880_1) or (Ec_01_008790_1) or (Ec_08_003150_1) or (Ec_27_004410_1) or (Ec_06_003220_1) or (Ec_09_003880_1 and Ec_09_003890_1) or (Ec_28_003200_1) or (Ec_07_006750_1)

547. tRNA pseudouridine synthase (RXN-11840)
   a uridine65 in tRNA => a pseudouridine65 in tRNA  (cytosol)
   Genes: (Ec_01_008790_1) or (Ec_08_003150_1) or (Ec_27_004410_1) or (Ec_28_003200_1) or (Ec_20_003420_1) or (Ec_09_003880_1 and Ec_09_003890_1) or (Ec_07_006750_1) or (Ec_06_003220_1) or (Ec_22_001870_1) or (Ec_14_001350_1)

548. tRNA pseudouridine synthase (RXN-11841)
   a uridine13 in tRNA => a pseudouridine13 in tRNA  (cytosol)
   Genes: (Ec_01_008790_1) or (Ec_27_004410_1) or (Ec_06_009680_1) or (Ec_26_004180_1) or (Ec_08_003150_1) or (Ec_28_003620_1) or (Ec_09_003880_1 and Ec_09_003890_1) or (Ec_07_006750_1) or (Ec_06_003220_1) or (Ec_28_003200_1) or (Ec_26_004180_1 and Ec_28_003620_1)

549. tRNA pseudouridine synthase (RXN-11842)
   a uridine32 in tRNA => a pseudouridine32 in tRNA  (cytosol)
   Genes: (Ec_01_008790_1) or (Ec_08_003150_1) or (Ec_27_005240_2 and Ec_27_005240_1) or (Ec_27_004410_1) or (Ec_14_001350_1) or (Ec_06_004490_1) or (Ec_28_003200_1) or (Ec_20_000700_1) or (Ec_07_000320_1) or (Ec_07_006750_1) or (Ec_09_003880_1 and Ec_09_003890_1) or (Ec_06_003220_1) or (Ec_07_000310_1)

550. 23S RNA PSI746 synthase (RXN-11843)
   uridine746 in 23S rRNA => a pseudouridine746 in 23S rRNA  (cytosol)
   Genes: (Ec_20_000700_1) or (Ec_06_004490_1) or (Ec_07_000310_1) or (Ec_14_001350_1) or (Ec_07_000320_1)

551. 23S rRNA (uridine2552-2'-O)-methyltransferase (RXN-11845)
   S-adenosyl-L-methionine + uridine2552 in 23S rRNA => a 2'-O-methyluridine2552 in 23S rRNA + S-adenosyl-L-homocysteine + H+  (cytosol)
   Genes: (Ec_16_005130_1) or (Ec_07_001270_2) or (Ec_24_002650_1) or (Ec_07_001270_2 and Ec_07_001270_1) or (Ec_07_001270_1) or (Ec_04_000680_1)

552. DNMT2 (gene name) (RXN-11855)
   S-adenosyl-L-methionine + a cytosine38 in tRNA => a 5-methylcytosine38 in tRNA + S-adenosyl-L-homocysteine + H+  (cytosol)
   Genes: Ec_01_012190_1

553. S-adenosyl-L-methionine:tRNA (cytidine34/5-carboxymethylaminomethyluridine34-2'-O)-methyltransferase (RXN-11860)
   S-adenosyl-L-methionine + a cytidine34 in tRNA => S-adenosyl-L-homocysteine + H+ + a 2'-O-methylcytidine34 in tRNA  (cytosol)
   Genes: Ec_02_003570_2 and Ec_02_003570_1

554. S-adenosyl-L-methionine:tRNA (cytidine34/5-carboxymethylaminomethyluridine34-2'-O)-methyltransferase (RXN-11865)
   S-adenosyl-L-methionine + a 5-carboxymethylaminomethyluridine34 in tRNALeu => H+ + a 5-carboxymethylaminomethyl-2'-O-methyluridine34 in tRNALeu + S-adenosyl-L-homocysteine  (cytosol)
   Genes: Ec_02_003570_2 and Ec_02_003570_1

555. S-adenosyl-L-methionine:tRNA (cytidine32/uridine32-2'-O)-methyltransferase (RXN-11866)
   S-adenosyl-L-methionine + a cytidine 32 in tRNA => a 2'-O-methylcytidine32 in tRNA + S-adenosyl-L-homocysteine + H+  (cytosol)
   Genes: Ec_16_005130_1

556. O-GlcNAc transferase (RXN-11889)
   UDP-N-acetyl-α-D-glucosamine + a [protein]-L-serine => UDP + an N-acetyl-β-D-glucosaminyl-L-serine-[protein] + H+  (cytosol)
   Genes: (Ec_01_007840_2 and Ec_01_007840_1) or (Ec_26_002990_2 and Ec_26_002990_3 and Ec_26_002990_1) or (Ec_07_002290_1) or (Ec_01_007845_1) or (Ec_10_004480_1) or (Ec_26_002990_1) or (Ec_01_007580_1) or (Ec_26_002990_2 and Ec_26_002990_3) or (Ec_08_003200_1) or (Ec_07_001200_1) or (Ec_20_003450_1) or (Ec_12_006240_1) or (Ec_20_004160_1 and Ec_20_004160_2) or (Ec_06_004860_1) or (Ec_04_005820_1) or (Ec_27_006680_2 and Ec_27_006680_1)

557. O-GlcNAc transferase (RXN-11890)
   UDP-N-acetyl-α-D-glucosamine + a [protein]-L-threonine => UDP + an N-acetyl-β-D-glucosaminyl-L-threonine-[protein] + H+  (cytosol)
   Genes: (Ec_20_003450_1) or (Ec_12_006240_1) or (Ec_01_007840_2 and Ec_01_007840_1) or (Ec_20_004160_1 and Ec_20_004160_2) or (Ec_06_004860_1) or (Ec_01_007580_1) or (Ec_26_002990_1) or (Ec_26_002990_2 and Ec_26_002990_3) or (Ec_10_004480_1) or (Ec_04_005820_1) or (Ec_07_002290_1) or (Ec_27_006680_2 and Ec_27_006680_1) or (Ec_26_002990_2 and Ec_26_002990_3 and Ec_26_002990_1) or (Ec_01_007845_1) or (Ec_08_003200_1) or (Ec_07_001200_1)

558. ATP:[protein]-N6-D-ribulosyl-L-lysine 3-phosphotransferase (RXN-12003)
   a [protein]-N6-D-ribulosyl-L-lysine + ATP <=> a [protein]-N6-(3-O-phospho-D-ribulosyl)-L-lysine + ADP + H+  (cytosol)
   Genes: (Ec_14_006380_1) or (Ec_08_002730_1) or (Ec_04_002400_1) or (Ec_04_002400_1 and Ec_27_003790_1)

559. ATP:[protein]-N6-D-fructosyl-L-lysine 3-phosphotransferase (RXN-12005)
   a [protein]-N6-(1-deoxy-D-fructos-1-yl)-L-lysine + ATP => a [protein]-N6-(1-deoxy-3-O-phospho-D-fructos-1-yl)-L-lysine + ADP + H+  (cytosol)
   Genes: Ec_08_002730_1

560. alpha-galactosidase (RXN-12088)
   an α-D-galactoside + H2O => α-D-galactopyranose + a non galactosylated galactose acceptor  (cytosol)
   Genes: (Ec_26_006290_1 and Ec_26_006290_2) or (Ec_17_000840_1) or (Ec_17_000840_1 and Ec_26_006290_1 and Ec_26_006290_2) or (Ec_26_006290_1) or (Ec_26_006290_2)

561. N-acetylphosphatidylethanolamine phosphatidohydrolase (RXN-12116)
   an N-acylphosphatidylethanolamine + H2O => an N-acylethanolamine + a phosphatidate + H+  (cytosol)
   Genes: Ec_08_003110_1

562. RXN-12201
   a maltodextrin + ATP + H2O <=> AMP + phosphate + a 6-phosphogluco-maltodextrin  (cytosol)
   Genes: (Ec_04_002760_1) or (Ec_02_004100_1) or (Ec_05_006300_1) or (Ec_04_004530_1 and Ec_04_004560_1)

563. RXN-12252
   (2-hydroxyphenyl)methyl 1-hydroxy-6-oxocyclohex-2-ene-1-carboxylate + H2O => 1-hydroxy-6-oxocyclohex-2-ene-1-carboxylate + salicyl alcohol + H+  (cytosol)
   Genes: (Ec_08_003360_2 and Ec_08_003360_1) or (Ec_12_006850_1)

564. RXN-12304
   (2E,6E)-farnesol + ATP => ADP + (2E,6E)-farnesyl phosphate + H+  (cytosol)
   Genes: Ec_16_001970_1

565. RXN-12307
   geraniol + ATP => ADP + geranyl monophosphate + H+  (cytosol)
   Genes: Ec_16_001970_1

566. RXN-12325
   ATP + geranylgeraniol => ADP + all-trans-geranyl-geranyl monophosphate + H+  (cytosol)
   Genes: Ec_16_001970_1

567. (3S)-2,3-epoxy-2,3-dihydrosqualene mutase [cyclizing, (17Z)-protosta-17(20),24-dien-3beta-ol-forming] (RXN-12329)
   (3S)-2,3-epoxy-2,3-dihydrosqualene => (17Z)-protosta-17(20),24-dien-3β-ol  (cytosol)
   Genes: Ec_00_010980_1 and Ec_07_006170_1 and Ec_07_006170_2

568. ferredoxin-NAD+ reductase (RXN-12365)
   a reduced 2[4Fe-4s] ferredoxin + NAD+ + H+ <=> an oxidized 2[4Fe-4s] ferredoxin + NADH  (cytosol)
   Genes: (Ec_27_004010_1) or (Ec_12_002550_1)

569. S-adenosyl-L-methionine:tRNA (guanine26-N2)-dimethyltransferase (RXN-12377)
   2 S-adenosyl-L-methionine + a guanine26 in tRNA => an N2dimethylguanine26 in tRNA + 2 S-adenosyl-L-homocysteine + 2 H+  (cytosol)
   Genes: (Ec_06_001930_1) or (Ec_24_000780_1) or (Ec_24_000780_1 and Ec_06_001930_1) or (Ec_15_001050_1) or (Ec_15_001090_2 and Ec_15_001090_3 and Ec_15_001090_1)

570. S-adenosyl-L-methionine:tRNA (guanine26-N2/guanine27-N2)-dimethyltransferase (RXN-12378)
   S-adenosyl-L-methionine + a guanine26/guanine27 in tRNA => an N2-methylguanine26/guanine27 in tRNA + S-adenosyl-L-homocysteine + H+  (cytosol)
   Genes: (Ec_06_001930_1) or (Ec_24_000780_1) or (Ec_24_000780_1 and Ec_06_001930_1)

571. S-adenosyl-L-methionine:tRNA (guanine26-N2/guanine27-N2)-dimethyltransferase (RXN-12379)
   S-adenosyl-L-methionine + an N2-methylguanine26/guanine27 in tRNA => an N2 dimethylguanine26/guanine27 in tRNA + S-adenosyl-L-homocysteine + H+  (cytosol)
   Genes: (Ec_06_001930_1) or (Ec_24_000780_1) or (Ec_24_000780_1 and Ec_06_001930_1)

572. S-adenosyl-L-methionine:tRNA (guanine26-N2/guanine27-N2)-dimethyltransferase (RXN-12380)
   S-adenosyl-L-methionine + an N2 dimethylguanine26/guanine27 in tRNA => an N2-dimethylguanine26/N2-methylguanine27 + S-adenosyl-L-homocysteine + H+  (cytosol)
   Genes: (Ec_06_001930_1) or (Ec_24_000780_1) or (Ec_24_000780_1 and Ec_06_001930_1)

573. S-adenosyl-L-methionine:tRNA (guanine26-N2/guanine27-N2)-dimethyltransferase (RXN-12381)
   S-adenosyl-L-methionine + an N2-dimethylguanine26/N2-methylguanine27 => an N2-dimethylguanine26/N2-dimethylguanine27 + S-adenosyl-L-homocysteine + H+  (cytosol)
   Genes: (Ec_06_001930_1) or (Ec_24_000780_1) or (Ec_24_000780_1 and Ec_06_001930_1)

574. S-adenosyl-L-methionine:tRNA (guanine26-N2/guanine27-N2)-dimethyltransferase (RXN-12382)
   4 S-adenosyl-L-methionine + a guanine26/guanine27 in tRNA => an N2-dimethylguanine26/N2-dimethylguanine27 + 4 S-adenosyl-L-homocysteine + 4 H+  (cytosol)
   Genes: (Ec_24_000780_1 and Ec_06_001930_1) or (Ec_06_001930_1) or (Ec_24_000780_1)

575. MJ0883 (gene name) (RXN-12458)
   S-adenosyl-L-methionine + a guanine37 in tRNA => an N1-methylguanine37 in tRNA + S-adenosyl-L-homocysteine + H+  (cytosol)
   Genes: Ec_24_003210_1

576. S-adenosyl-L-methionine:tRNA (guanine9-N1)-methyltransferase (RXN-12459)
   S-adenosyl-L-methionine + a guanine9 in tRNA => an N1-methylguanine9 in tRNA + S-adenosyl-L-homocysteine + H+  (cytosol)
   Genes: (Ec_06_000800_1) or (Ec_25_000090_1)

577. AqTrmI (RXN-12469)
   2 S-adenosyl-L-methionine + an adenine57/adenine58 in tRNA => 2 H+ + 2 S-adenosyl-L-homocysteine + N1-methyladenine57/N1-methyladenine58 in tRNA  (cytosol)
   Genes: (Ec_07_004870_1) or (Ec_04_002450_1) or (Ec_26_000130_1) or (Ec_14_006960_1)

578. S-adenosyl-L-methionine:tRNA (adenine22-N1)-methyltransferase (RXN-12472)
   S-adenosyl-L-methionine + an adenine22 in tRNA => N1-methyladenine22 in tRNA + S-adenosyl-L-homocysteine + H+  (cytosol)
   Genes: Ec_07_007390_3 and Ec_07_007390_1

579. GDP-D-glucose phosphorylase (RXN-12486)
   GDP-α-D-glucose + phosphate <=> α-D-glucopyranose 1-phosphate + GDP + H+  (cytosol)
   Genes: Ec_15_001960_1

580. CrtL-e (RXN-12495)
   a carotenoid ψ-end group => a carotenoid ε-end group  (cytosol)
   Genes: Ec_02_005510_1

581. CrtL (RXN-12496)
   a carotenoid ψ-end group => a carotenoid β-end group  (cytosol)
   Genes: Ec_02_005510_1

582. tRNA pseudouridine synthase (RXN-12497)
   mitochondrial tRNA uridine 27/28 => mitochondrial tRNA pseudouridine 27/28  (cytosol)
   Genes: (Ec_27_004410_1) or (Ec_08_003150_1) or (Ec_01_008790_1) or (Ec_28_003200_1)

583. tRNA pseudouridine synthase (RXN-12499)
   a uridine31 in tRNA => a pseudouridine31 in tRNA  (cytosol)
   Genes: (Ec_27_004410_1) or (Ec_08_003150_1) or (Ec_01_008790_1) or (Ec_28_003200_1)

584. Thg1 (ambiguous) (RXN-12502)
   ATP + GTP + H2O + 5'-phospho-ribonucleotide-[tRNAHis] => 5'-phospho-guanosine-ribonucleotide-[tRNAHis] + AMP + 2 diphosphate + H+  (cytosol)
   Genes: (Ec_26_001350_1) or (Ec_26_001350_3) or (Ec_26_001350_2)

585. xanthine oxidase (superoxide-forming) (RXN-12615)
   an organic molecule + H2O + 2 dioxygen => an alcohol + 2 superoxide + 2 H+  (cytosol)
   Genes: (Ec_20_000210_1 and Ec_20_000230_1) or (Ec_00_002570_1) or (Ec_20_000230_1) or (Ec_20_000210_1) or (Ec_10_002820_1)

586. RXN-12645
   3-dehydrosphinganine + NADPH + H+ => L-threo-sphinganine + NADP+  (cytosol)
   Genes: (Ec_19_004260_1) or (Ec_01_005600_1)

587. CYP88D6 (RXN-12680)
   β-amyrin + 2 dioxygen + 2 a reduced [NADPH-hemoprotein reductase] => 11-oxo-β-amyrin + 3 H2O + 2 an oxidized [NADPH-hemoprotein reductase]  (cytosol)
   Genes: (Ec_00_005850_1 and Ec_00_005820_1) or (Ec_00_005820_1) or (Ec_00_005850_1)

588. RXN-13506
   3 dioxygen + 11-oxo-β-amyrin + 3 a reduced [NADPH-hemoprotein reductase] => glycyrrhetinate + 3 an oxidized [NADPH-hemoprotein reductase] + 4 H2O + H+  (cytosol)
   Genes: (Ec_12_000880_1 and Ec_20_004230_1) or (Ec_21_001590_2 and Ec_21_001590_1)

589. tRNA pseudouridine synthase (RXN-12727)
   a uridine38/39 in tRNA => a pseudouridine38/39 in tRNA  (cytosol)
   Genes: (Ec_07_006750_1) or (Ec_01_008790_1) or (Ec_27_004410_1) or (Ec_08_003150_1) or (Ec_28_003200_1) or (Ec_18_001420_2)

590. m7GpppN-mRNA hydrolase (RXN-12817)
   a 5'-(N7-methyl 5'-triphosphoguanosine)-(ribonucleotide)-[mRNA] + H2O => N7-methylguanosine 5'-diphosphate + a 5'-phosphopurine-[mRNA] + 2 H+  (cytosol)
   Genes: (Ec_00_002470_1 and Ec_20_004610_1) or (Ec_20_003520_1 and Ec_20_003520_2) or (Ec_00_002470_1)

591. m7GpppX diphosphatase (RXN-12826)
   a 5'-(N7-methyl 5'-triphosphoguanosine)-(ribonucleotide)-[mRNA] + H2O => N7-methylguanosine 5'-phosphate + a diphospho-5'-ribonucleotide-[mRNA] + 2 H+  (cytosol)
   Genes: (Ec_14_005450_1) or (Ec_14_003970_1) or (Ec_22_001150_1 and Ec_06_004120_1)

592. (S)-ethylmalonyl-CoA carboxy-lyase (butanoyl-CoA-forming) (RXN-13029)
   (2S)-ethylmalonyl-CoA + H+ => butanoyl-CoA + CO2  (cytosol)
   Genes: Ec_01_005510_1

593. RXN-18368
   butanoyl-CoA + L-carnitine => O-butanoyl-L-carnitine + CoA  (cytosol)
   Genes: (Ec_21_006150_1) or (Ec_27_004520_1 and Ec_27_004520_2)

594. 3-isopropylmalate dehydrogenase (RXN-13158)
   (2R,3S)-3-isopropylmalate + NAD+ => 4-methyl-2-oxopentanoate + CO2 + NADH  (cytosol)
   Genes: Ec_16_002120_1

595. 4-methyl-2-oxopentanoate dehydrogenase (lipoamide) (KETOISOCAPROATE-RXN)
   4-methyl-2-oxopentanoate + a [BCAA dehydrogenase E2 protein] N6-lipoyl-L-lysine + H+ => a [apo BCAA dehydrogenase E2 protein] N6-S-[3-methylbutanoyl]dihydrolipoyl-L-lysine + CO2  (cytosol)
   Genes: (Ec_20_001560_1) or (Ec_23_003060_1) or (Ec_06_009010_1) or (Ec_10_006360_1)

596. Sulfur:oxygen oxidoreductase (RXN-13161)
   S-sulfanylglutathione + dioxygen + H2O => glutathione + sulfite + 2 H+  (cytosol)
   Genes: Ec_26_006340_1

597. 3-isopropylmalate dehydratase (RXN-13163)
   (2R,3S)-3-isopropylmalate <=> (2S)-2-isopropylmalate  (cytosol)
   Genes: (Ec_12_000170_1) or (Ec_sdr_f_000030_1) or (Ec_19_000750_2 and Ec_19_000750_1) or (Ec_13_001950_1 and Ec_sdr_f_000030_1) or (Ec_13_001950_1)

598. ent-kaurenoic acid oxidase (RXN-13189)
   ent-kaur-16-en-19-oate + 3 dioxygen + 3 a reduced [NADPH-hemoprotein reductase] => gibberellin A12 + 4 H2O + 3 an oxidized [NADPH-hemoprotein reductase] + H+  (cytosol)
   Genes: (Ec_00_005850_1 and Ec_00_005820_1) or (Ec_00_005850_1) or (Ec_00_005820_1)

599. RXN-13191
   magnesium-protoporphyrin IX 13-monomethyl ester + 3 NADPH + 2 H+ + 3 dioxygen => 3,8-divinyl protochlorophyllide a + 3 NADP+ + 5 H2O  (cytosol)
   Genes: (Ec_14_004420_1) or (Ec_12_004980_1)

600. RXN1F-72
   3,8-divinyl protochlorophyllide a + NADPH + H+ => protochlorophyllide a + NADP+  (cytosol)
   Genes: Ec_15_004140_1

601. NADPH-protochlorophyllide oxidoreductase (RXN1F-10)
   protochlorophyllide a + NADPH + H+ + hν => chlorophyllide a + NADP+  (cytosol)
   Genes: (Ec_09_001020_1) or (Ec_20_003900_1 and Ec_20_003900_3) or (Ec_20_003900_1)

602. L-threo-7,8-dihydrobiopterin:NADP+ oxidoreductase (RXN-13222)
   sepiapterin + NADPH + H+ => L-threo-7,8-dihydrobiopterin + NADP+  (cytosol)
   Genes: Ec_01_000220_1 and Ec_01_000220_2

603. RXN-13225
   3 S-adenosyl-L-methionine + an N-terminal-(A/S)PK-[protein] => 3 S-adenosyl-L-homocysteine + an N terminal N,N,N-trimethyl-(A/S)PK-[protein] + 3 H+  (cytosol)
   Genes: Ec_01_004720_1

604. RXN-13226
   2 S-adenosyl-L-methionine + an N-terminal-PPK-[protein] => 2 S-adenosyl-L-homocysteine + an N terminal N,N-dimethyl-PPK-[protein] + 2 H+  (cytosol)
   Genes: Ec_01_004720_1

605. acyl-[acyl-carrier-protein] synthetase (n-C14:0) (RXN-13266)
   tetradecanoate + a soluble [acyl-carrier protein] + ATP => a myristoyl-[acp] + AMP + diphosphate  (cytosol)
   Genes: Ec_02_006430_1

606. PGP phosphatase (RXN-13313)
   phosphatidylglycerolphosphate (1-oleoyl, 2-palmitoyl) + H2O => 1-oleoyl-2-palmitoyl-phosphatidylglycerol + phosphate  (cytosol)
   Genes: (Ec_14_006420_1) or (Ec_11_003580_1) or (Ec_20_004780_1) or (Ec_00_008440_1)

607. 15-cis-phytoene synthase (RXN-13323)
   2 geranylgeranyl diphosphate => 15-cis-phytoene + 2 diphosphate  (cytosol)
   Genes: (Ec_04_002810_1) or (Ec_19_004740_1) or (Ec_11_003830_1)

608. 15-cis-phytoene desaturase (RXN-11355)
   15-cis-phytoene + 2 a plastoquinone => 9,15,9'-tri-cis-ζ-carotene + 2 a plastoquinol  (cytosol)
   Genes: (Ec_17_001040_3 and Ec_17_001040_1) or (Ec_18_001850_1) or (Ec_14_004180_1)

609. RXN-13334
   a 1-phosphatidyl-1D-myo-inositol 4-phosphate + H2O => a 1,2-diacyl-sn-glycerol + D-myo-inositol (1,4)-bisphosphate + H+  (cytosol)
   Genes: (Ec_27_005750_1) or (Ec_01_000220_1 and Ec_01_000220_2) or (Ec_20_002340_1)

610. S-Adenosyl-L-methionine:uroporphyrin-III C-methyltransferase (RXN-13403)
   2 S-adenosyl-L-methionine + uroporphyrinogen-III => 2 S-adenosyl-L-homocysteine + precorrin-2 + H+  (cytosol)
   Genes: Ec_06_004170_1

611. eicosapentaenoyl-CoA hydrolase (RXN-13430)
   (5Z,8Z,11Z,14Z,17Z)-icosapentaenoyl-CoA + H2O => CoA + H+ + (5Z,8Z,11Z,14Z,17Z)-icosapentaenoate  (cytosol)
   Genes: (Ec_09_003660_1) or (Ec_01_008270_1) or (Ec_02_003520_1) or (Ec_02_003520_2 and Ec_02_003520_1)

612. rxn11717 (RXN-13435)
   dihomo γ-linolenoyl-CoA + H2O => di-homo-γ-linolenate + CoA + H+  (cytosol)
   Genes: (Ec_09_003660_1) or (Ec_01_008270_1) or (Ec_02_003520_1) or (Ec_02_003520_2 and Ec_02_003520_1)

613. RXN-13507
   lupeol + 3 a reduced [NADPH-hemoprotein reductase] + 3 dioxygen => betulinate + 3 an oxidized [NADPH-hemoprotein reductase] + 4 H2O + H+  (cytosol)
   Genes: (Ec_00_005850_1) or (Ec_00_005820_1) or (Ec_00_005850_1 and Ec_00_005820_1)

614. RXN-13508
   α-amyrin + 3 a reduced [NADPH-hemoprotein reductase] + 3 dioxygen => H+ + ursolate + 3 an oxidized [NADPH-hemoprotein reductase] + 4 H2O  (cytosol)
   Genes: (Ec_00_005850_1 and Ec_00_005820_1) or (Ec_00_005820_1) or (Ec_00_005850_1)

615. RXN-13588
   3 S-adenosyl-L-methionine + [fructose-bisphosphate aldolase]-lysine => 3 S-adenosyl-L-homocysteine + a [fructose-bisphosphate aldolase]-N6,N6,N6-trimethyl-L-lysine + 3 H+  (cytosol)
   Genes: (Ec_05_001440_1) or (Ec_14_001980_1) or (Ec_12_007560_1)

616. mycophenolic acid O-acyl-glucuronide-ester hydrolase (RXN-13605)
   mycophenolic acid O-acyl-glucuronide + H2O => mycophenolate + D-glucopyranuronate + H+  (cytosol)
   Genes: Ec_16_003440_1

617. RXN-13684
   a mercapturate + H2O => an L-cysteine-S-conjugate + acetate  (cytosol)
   Genes: (Ec_07_001420_1) or (Ec_14_002670_1)

618. RXN-13685
   2 an oxidized adrenodoxin + NADPH => 2 a reduced adrenodoxin + NADP+ + H+  (cytosol)
   Genes: (Ec_07_003740_1) or (Ec_27_004010_1) or (Ec_24_003050_1) or (Ec_24_003050_2 and Ec_24_003050_1)

619. 3-Hydroxy-2-methylpropanoyl-CoA hydrolase (RXN-13721)
   3-hydroxy-isobutanoyl-CoA + H2O => 3-hydroxy-isobutanoate + H+ + CoA  (cytosol)
   Genes: (Ec_08_002280_1) or (Ec_20_003150_1)

620. (R)-2-hydroxybutane-1,2,4-tricarboxylate hydro-lyase [(1R,2S)-1-hydroxybutane-1,2,4-tricarboxylate-forming] (RXN-13722)
   (2R)-homocitrate => (1R,2S)-homoisocitrate  (cytosol)
   Genes: (Ec_13_001950_1 and Ec_sdr_f_000030_1) or (Ec_16_001000_1)

621. thiol S-methyltransferase (RXN-13725)
   S-adenosyl-L-methionine + thiobenzoate => (S)-methyl thiobenzoate + S-adenosyl-L-homocysteine + H+  (cytosol)
   Genes: Ec_18_001620_1

622. thiol S-methyltransferase (RXN-13726)
   S-adenosyl-L-methionine + thiophenol => thioanisole + S-adenosyl-L-homocysteine  (cytosol)
   Genes: Ec_18_001620_1

623. thiol S-methyltransferase (RXN-13727)
   S-adenosyl-L-methionine + furfuryl thiol => furfuryl methyl sulfide + S-adenosyl-L-homocysteine + H+  (cytosol)
   Genes: Ec_18_001620_1

624. RXN-13927
   a (2S)-2-hydroxycarboxylate + NAD+ <=> a 2-oxo carboxylate + NADH + H+  (cytosol)
   Genes: Ec_19_003250_1

625. RXN-13961
   a 14α-methylsteroid + 3 dioxygen + 3 a reduced [NADPH-hemoprotein reductase] => a Δ14steroid + formate + 4 H2O + 3 an oxidized [NADPH-hemoprotein reductase] + H+  (cytosol)
   Genes: Ec_10_006240_1

626. ADAR1 (RXN-13992)
   H+ + an adenine in double-stranded RNA + H2O => ammonium + a hypoxanthine in double-stranded RNA  (cytosol)
   Genes: Ec_04_003130_1

627. ADAR1 (RXN-13996)
   H+ + an adenine37 in tRNAala + H2O <=> a hypoxanthine37 in tRNAala + ammonium  (cytosol)
   Genes: (Ec_26_000330_1) or (Ec_04_003130_1) or (Ec_11_000890_1)

628. ADAR1 (RXN-13997)
   H+ + an adenine34 in tRNA + H2O => a hypoxanthine 34 in tRNAs + ammonium  (cytosol)
   Genes: Ec_05_006200_1

629. nucleoside-triphosphatase (RXN-14024)
   a nucleoside triphosphate + 2 H2O => 2 phosphate + 2 H+ + a nucleoside 5'-monophosphate  (cytosol)
   Genes: (Ec_18_003080_1 and Ec_18_003080_2 and Ec_18_003080_3) or (Ec_02_001970_1) or (Ec_10_003360_1) or (Ec_18_003080_1)

630. aconitate hydratase, putative / citrate hydro-lyase/aconitase, putative (RXN-14047)
   citrate <=> D-threo-isocitrate  (cytosol)
   Genes: (Ec_16_001000_1) or (Ec_13_001950_1 and Ec_sdr_f_000030_1)

631. RXN-14056
   (R)-methylmalonate-semialdehyde <=> (S)-methylmalonate-semialdehyde  (cytosol)

632. 2',3'-cyclic-nucleotide 2'-phosphodiesterase (RXN-14064)
   guanosine 2',3'-cyclic monophosphate + H2O => guanosine 3'-monophosphate + H+  (cytosol)
   Genes: Ec_15_003290_1

633. Guanosine 3'-phosphate phosphohydrolase (RXN-14124)
   guanosine 3'-monophosphate + H2O => guanosine + phosphate  (cytosol)
   Genes: Ec_10_005870_1

634. Glycerophosphodiester phosphodiesterase (Glycerophosphoglycerol) (RXN-14073)
   glycerophosphoglycerol + H2O => glycerol + sn-glycerol 3-phosphate + H+  (cytosol)
   Genes: (Ec_23_002720_1) or (Ec_23_002410_1) or (Ec_14_002400_1) or (Ec_11_001150_1 and Ec_11_001150_3) or (Ec_07_000040_2 and Ec_17_000750_1 and Ec_23_003220_1 and Ec_09_001120_2 and Ec_09_001960_1 and Ec_09_002000_1 and Ec_07_000040_1) or (Ec_11_005040_1)

635. 2',3'-cyclic-nucleotide 2'-phosphodiesterase (RXN-14091)
   uridine 2'3'-cyclic monophosphate + H2O => uridine 3'-monophosphate + H+  (cytosol)
   Genes: Ec_15_003290_1

636. Uridine 3'-monophosphate phosphohydrolase (RXN-14115)
   uridine 3'-monophosphate + H2O => uridine + phosphate  (cytosol)
   Genes: Ec_10_005870_1

637. GTP:uridine 5'-phosphotransferase (URKI-RXN)
   GTP + uridine => H+ + UMP + GDP  (cytosol)
   Genes: (Ec_27_003910_1) or (Ec_17_003720_1) or (Ec_16_003830_3 and Ec_16_003830_1) or (Ec_11_001840_1 and Ec_11_001840_2)

638. 2',3'-cyclic-nucleotide 2'-phosphodiesterase (RXN-14112)
   cytidine 2',3'-cyclic monophosphate + H2O => cytidine-3'-monophosphate + H+  (cytosol)
   Genes: Ec_15_003290_1

639. Cytidine 3'-phosphate phosphohydrolase (RXN-14090)
   H2O + cytidine-3'-monophosphate => cytidine + phosphate  (cytosol)
   Genes: Ec_10_005870_1

640. GTP:cytidine 5'-phosphotransferase (CYTIDINEKIN-RXN)
   cytidine + GTP => H+ + CMP + GDP  (cytosol)
   Genes: (Ec_11_001840_1 and Ec_11_001840_2) or (Ec_16_003830_3 and Ec_16_003830_1) or (Ec_17_003720_1) or (Ec_27_003910_1)

641. 2',3'-cyclic-nucleotide 2'-phosphodiesterase (RXN-14113)
   adenosine 2',3'-cyclic monophosphate + H2O => H+ + adenosine 3'-monophosphate  (cytosol)
   Genes: Ec_15_003290_1

642. 3'-Adenosine monophosphate phosphohydrolase (RXN-14126)
   adenosine 3'-monophosphate + H2O => adenosine + phosphate  (cytosol)
   Genes: Ec_10_005870_1

643. RXN-14117
   phosphoenolpyruvate + GDP + H+ => pyruvate + GTP  (cytosol)
   Genes: (Ec_06_006860_1) or (Ec_12_000950_1) or (Ec_26_004170_1) or (Ec_12_007300_1) or (Ec_27_000840_1)

644. RXN-14129
   H+ + 5-fluorocytosine + H2O => 5-fluorouracil + ammonium  (cytosol)
   Genes: Ec_05_006200_1 and Ec_24_000690_1

645. Glycerophosphodiester phosphodiesterase (Glycerophosphoserine) (RXN-14136)
   glycerophosphoserine + H2O => H+ + sn-glycerol 3-phosphate + L-serine  (cytosol)
   Genes: (Ec_23_002720_1) or (Ec_23_002410_1) or (Ec_11_001150_1 and Ec_11_001150_3) or (Ec_07_000040_2 and Ec_17_000750_1 and Ec_23_003220_1 and Ec_09_001120_2 and Ec_09_001960_1 and Ec_09_002000_1 and Ec_07_000040_1) or (Ec_11_005040_1) or (Ec_14_002400_1)